PJ (cumbof/muODE): L-aspartate degradation III (anaerobic)
Organism: an organism or community that the file does not name
4 reactions and 3 genes.

reaction | equation | compartment | EC | gene rule | PMID
L-Glutamate:ammonia ligase (ADP-forming) | ATP + L-Glutamate + NH3 -> Phosphate + H+ + ADP + L-Glutamine | cytosol | 6.3.1.2 | CP102285_1_1583 or CP102285_1_3845 | -
L-Aspartate ammonia-lyase | L-Aspartate -> NH3 + Fumarate | cytosol | 3.5.1.38, 3.5.1.1 | CP102285_1_2172 | -
glutamine synthetase, putative | ATP + NH3 + Undecaprenyl-diphospho-N-acetylmuramoyl-(N-acetylglucosamine)-L-alanyl-D-glutamyl-L-lysyl-D-alanyl-D-alanine -> Phosphate + H+ + ADP + Undecaprenyl-diphospho-N-acetylmuramoyl-(N-acetylglucosamine)-L-alanyl-D-glutaminyl-L-lysyl-D-alanyl-D-alanine | cytosol | 6.3.1.2 | CP102285_1_1583 or CP102285_1_3845 | -
glutamine synthetase, putative | ATP + NH3 + Undecaprenyl-diphospho-N-acetylmuramoyl--N-acetylglucosamine-L-ala-D-glu-meso-2-6-diaminopimeloyl-D-ala-D-ala -> Phosphate + H+ + ADP + Undecaprenyl-diphospho-N-acetylmuramoyl-(N-acetylglucosamine)-L-alanyl-D-glutaminyl-meso-2,6-diaminopimeloyl-D-alanyl-D-alanine | cytosol | 6.3.1.2 | CP102285_1_1583 or CP102285_1_3845 | -

Genes: CP102285_1_1583, CP102285_1_3845, CP102285_1_2172